A KEGG organism pathway
Organism: Helicobacter pylori Shi417 (Prokaryotes > Bacteria > Campylobacterota > Helicobacter)
The steps and any description are KEGG's general ones. This genome's genes are matched to them by orthology.

## Genes
  HPSH417_02810: endonuclease III [K10773; EC 3.2.2.-, 4.2.99.18]
  HPSH417_06620: uracil-DNA glycosylase [K03648; EC 3.2.2.27]
  HPSH417_00695: DNA glycosylase MutY [K03575; EC 3.2.2.31]
  HPSH417_03145: hypothetical protein [K21929; EC 3.2.2.27]
  HPSH417_07425: exodeoxyribonuclease III [K01142; EC 3.1.11.2]
  HPSH417_01730: single-stranded-DNA-specific exonuclease [K07462; EC 3.1.-.-]
  ligA (HPSH417_02960): NAD-dependent DNA ligase LigA [K01972; EC 6.5.1.2]

Name of this pathway: Base excision repair - Helicobacter pylori Shi417
KEGG pathway hhr03410
Class: Genetic Information Processing > Replication and repair
